pyrimidine deoxyribonucleotides de novo biosynthesis II in Bacteroides caccae
Subsystem of Generated by homology with MetaCyc database (JunGeng/Microbiota-D3), a genome-scale metabolic model of Bacteroides caccae. It holds 3 reactions and 4 genes.

reaction | equation | compartment | EC | gene rule | PMID
dUTP diphosphatase;dUTP pyrophosphohydrolase;deoxyuridine 5'-triphosphate nucleotidohydrolase;deoxyuridine triphosphatase | dUTP + H2O => dUMP + diphosphate + H+ | system | 3.6.1.23, 3.6.1.9 | WP_005679292.1 | -
dTMP synthase;thymidylate synthase;5,10-methylenetetrahydrofolate:dUMP C-methyltransferase | dUMP + (-)CH2H4folate => DIHYDROFOLATE-GLU-N + dTMP | system | 2.1.1.45 | WP_005678892.1 | -
dTDP kinase | ATP + dTDP => ADP + dTTP | system | 2.7.4.6 | WP_005679201.1 or WP_005679368.1 | -